160490.10 (emmamglass/PATHGENN): genome-scale metabolic model of Streptococcus pyogenes M1 GAS
File 160490.10.sbml in the GitHub repository emmamglass/PATHGENN.

The model has 877 reactions, 949 metabolites and 586 genes. Metabolites by compartment: cytosol 901, extracellular 48.
The model file names no subsystems; reactions are grouped by the subsystem or pathway that their identifiers have in BiGG, VMH, KEGG or MetaCyc, so a group may be only a fragment of its pathway.

Subsystems (reactions, genes):
- Reactions with no subsystem: 87, 74
- Purine metabolism: 75, 70
- Pyrimidine metabolism: 63, 50
- Exchange and demand reactions: 49, 0
- Transport: 42, 0
- Fatty acid biosynthesis: 36, 14
- Glycolysis / Gluconeogenesis: 26, 32
- Metabolism of xenobiotics by cytochrome P450: 20, 4
- Cysteine and methionine metabolism: 17, 21
- Galactose metabolism: 16, 30
- Pentose phosphate pathway: 15, 21
- One carbon pool by folate: 15, 11
- Arginine and proline metabolism: 14, 15
- Phenylalanine, tyrosine and tryptophan biosynthesis: 14, 18
- Nicotinate and nicotinamide metabolism: 13, 16
- Terpenoid backbone biosynthesis: 12, 12
- Alanine, aspartate and glutamate metabolism: 12, 15
- Starch and sucrose metabolism: 12, 14
- Amino sugar and nucleotide sugar metabolism: 12, 14
- Folate biosynthesis: 12, 9
- Glycerophospholipid metabolism: 11, 9
- Phenylalanine metabolism: 10, 12
- Pyruvate metabolism: 10, 19
- Valine, leucine and isoleucine degradation: 10, 3
- Drug metabolism - other enzymes: 9, 11
- Pantothenate and CoA biosynthesis: 9, 7
- Fructose and mannose metabolism: 9, 16
- Fatty acid elongation: 9, 5
- Ubiquinone and other terpenoid-quinone biosynthesis: 8, 3
- Chloroalkane and chloroalkene degradation: 7, 5
- Streptomycin biosynthesis: 7, 11
- Peptidoglycan biosynthesis: 7, 8
- Glycine, serine and threonine metabolism: 7, 10
- Methane metabolism: 7, 6
- Lysine biosynthesis: 7, 9
- Butanoate metabolism: 6, 7
- Chlorocyclohexane and chlorobenzene degradation: 6, 4
- Limonene and pinene degradation: 5, 4
- Tyrosine metabolism: 5, 3
- Propanoate metabolism: 5, 10
- Selenocompound metabolism: 5, 13
- Glycerolipid metabolism: 5, 8
- Pentose and glucuronate interconversions: 5, 7
- Histidine metabolism: 5, 6
- Vitamin B6 metabolism: 5, 3
- Porphyrin and chlorophyll metabolism: 5, 9
- Drug metabolism - cytochrome P450: 4, 4
- Sulfur metabolism: 4, 4
- Inositol phosphate metabolism: 4, 3
- Riboflavin metabolism: 4, 9
- Aminobenzoate degradation: 4, 10
- Glutathione metabolism: 4, 4
- D-Alanine metabolism: 3, 4
- Fatty Acid Degradation: 3, 7
- Glyoxylate and dicarboxylate metabolism: 3, 4
- Nitrogen metabolism: 3, 7
- D-Glutamine and D-glutamate metabolism: 3, 4
- Synthesis and degradation of ketone bodies: 3, 3
- Thiamine metabolism: 3, 3
- Benzoate degradation: 3, 3
- Xylene degradation: 3, 3
- Nitrotoluene degradation: 3, 2
- Naphthalene degradation: 2, 3
- Taurine and hypotaurine metabolism: 2, 3
- Phenylpropanoid biosynthesis: 2, 3
- Lipoic acid metabolism: 2, 3
- Aminoacyl-tRNA biosynthesis: 2, 3
- Lysine degradation: 2, 5
- Ascorbate and aldarate metabolism: 2, 10
- Cyanoamino acid metabolism: 2, 2
- Styrene degradation: 2, 5
- Tryptophan metabolism: 2, 4
- Carbon fixation in photosynthetic organisms: 2, 3
- Arachidonic acid metabolism: 2, 2
- Sphingolipid metabolism: 2, 2
- Biotin metabolism: 2, 1
- Valine, leucine and isoleucine biosynthesis: 2, 1
- capsaicin biosynthesis: 2, 0
- pyoverdine I biosynthesis: 2, 0
- Caprolactam degradation: 1, 3
- Retinol metabolism: 1, 3
- pyruvate fermentation to acetate and lactate I: 1, 4
- superpathway of cytosolic glycolysis (plants), pyruvate dehydrogenase and TCA cycle: 1, 1
- Biosynthesis of vancomycin group antibiotics: 1, 1
- molybdenum cofactor biosynthesis: 1, 2
- Citrate cycle (TCA cycle): 1, 2
- N-Glycan biosynthesis: 1, 3
- citrate lyase activation: 1, 3
- Biosynthesis of unsaturated fatty acids: 1, 2
- glycerol degradation V: 1, 4
- Biosynthesis of ansamycins: 1, 2
- Glycosphingolipid biosynthesis - ganglio series: 1, 2
- superpathway of seleno-compound metabolism: 1, 1
- Steroid hormone biosynthesis: 1, 1
- trehalose degradation I (low osmolarity): 1, 1
- lactose degradation II: 1, 1
- cyanate degradation: 1, 1
- enterobacterial common antigen biosynthesis: 1, 1
- beta-Alanine metabolism: 1, 1
- unsaturated, even numbered fatty acid beta-oxidation: 1, 1
- L-methionine biosynthesis IV (archaea): 1, 0
- assimilatory sulfate reduction II: 1, 0
- poly(ribitol phosphate) wall teichoic acid biosynthesis I (B. subtilis): 1, 0
- L-lysine degradation XI (mammalian): 1, 0
- suberin monomers biosynthesis: 1, 0
- superpathway of branched chain amino acid biosynthesis: 1, 0
- iron reduction and absorption: 1, 0
- L-lysine biosynthesis I: 1, 0
- orthanilate degradation: 1, 0
- Tropane, piperidine and pyridine alkaloid biosynthesis: 1, 0
- 4-aminophenol degradation: 1, 0
- toluene degradation IV (aerobic) (via catechol): 1, 0
- nitrate reduction V (assimilatory): 1, 0
- nitrate reduction I (denitrification): 1, 0
- rubber biosynthesis: 1, 0
- 2-amino-3-carboxymuconate semialdehyde degradation to glutaryl-CoA: 1, 0
- Bisphenol degradation: 1, 0
- nitrite-dependent anaerobic methane oxidation: 1, 0
- superpathway of fatty acid biosynthesis initiation (E. coli): 1, 0
- nitrogen fixation II (flavodoxin): 1, 0
- nitrogen fixation I (ferredoxin): 1, 0
- hydrogen production I: 1, 0

Biomass reaction Biomass Reaction: 0.4 Protein biosynthesis + 0.15 RNA transcription + 0.05 DNA replication + 0.05 Lipid + 0.2 Cell Wall polymer + 0.2 Cofactor Pool + 20 H2O + 20 ATP => Biomass + 20 ADP + 20 Phosphate